Path2Models BMID000000142253: Phenylpropanoid biosynthesis
Organism: Listeria monocytogenes La111
1 reaction and 2 genes.
The model assigns no subsystems; reactions are grouped by the KEGG pathway of their KEGG reaction, so a group may be only a fragment of its pathway. Arrows are two-way because the pipeline did not curate directions.

reaction | equation | compartment | EC | gene rule | PMID
MNXR942_i: beta-D-Glucosyl-2-coumarinate glucohydrolase | H2O + cis-beta-D-glucosyl-2-hydroxycinnamate <-> cis-2-coumarate + D-glucopyranose | intracellular | 3.2.1.21 | BN418_2066 or BN418_3297 | -